One subsystem of AGORA2 Bacillus atrophaeus Detrick 2, a genome-scale metabolic model of Bacillus atrophaeus Detrick 2, version 2.01: 5 reactions and 6 genes.

1. Diphosphomevalonate Decarboxylase, Cytosol
   (R)-5-Diphosphomevalonate + ATP -> ADP + CO2 + Isopentenyl diphosphate + phosphate  (cytosol)
   Genes: WP_003327735.1

2. Isopentenyl-Diphosphate D-Isomerase, EC 5.3.3.2
   Isopentenyl diphosphate <-> Dimethylallyl diphosphate  (cytosol)
   Genes: BATRDET2_RS14870

3. (2E,6E)-farnesyl-diphosphate diphosphate-lyase(alpha-farnesene-forming)
   Farnesyl diphosphate <-> alpha-Farnesene + Diphosphate  (cytosol)
   Genes: WP_004429762.1 or BATRDET2_RS09290

4. Hydroxymethylglutaryl CoA synthase, EC 2.3.3.10
   CoA + H+ + Hydroxymethylglutaryl-CoA <-> Acetoacetyl-CoA + Acetyl-CoA + H2O  (cytosol)
   Genes: BATRDET2_RS15645

5. Mevalonate Kinase (ATP) Cytosol
   ATP + (R)-mevalonate -> (R)-5-phosphonatomevalonate(3-) + ADP + H+  (cytosol)
   Genes: BATRDET2_RS17880

Genes: WP_003327735.1, WP_004429762.1, BATRDET2_RS09290, BATRDET2_RS15645, BATRDET2_RS14870, BATRDET2_RS17880

Subsystem: Squalene and cholesterol synthesis